Pathway: Ribosome - Arthrobacter sp. FB24
KEGG pathway art03010
Organism: Arthrobacter sp. FB24 (Prokaryotes > Bacteria > Actinomycetota > Arthrobacter)
Genes are placed on KEGG's reference pathway by orthology. The organism may not use every step.
Class: Genetic Information Processing > Translation

Genes:
  Arth_R0016: 16S ribosomal RNA [K01977]
  Arth_R0021: 16S ribosomal RNA [K01977]
  Arth_R0029: 16S ribosomal RNA [K01977]
  Arth_R0064: 16S ribosomal RNA [K01977]
  Arth_R0067: 16S ribosomal RNA [K01977]
  Arth_R0017: 23S ribosomal RNA [K01980]
  Arth_R0022: 23S ribosomal RNA [K01980]
  Arth_R0030: 23S ribosomal RNA [K01980]
  Arth_R0063: 23S ribosomal RNA [K01980]
  Arth_R0066: 23S ribosomal RNA [K01980]
  Arth_R0018: 5S ribosomal RNA [K01985]
  Arth_R0023: 5S ribosomal RNA [K01985]
  Arth_R0031: 5S ribosomal RNA [K01985]
  Arth_R0062: 5S ribosomal RNA [K01985]
  Arth_R0065: 5S ribosomal RNA [K01985]
  Arth_2065: SSU ribosomal protein S1P [K02945]
  Arth_1367: SSU ribosomal protein S2P [K02967]
  Arth_2969: SSU ribosomal protein S3P [K02982]
  Arth_2281: SSU ribosomal protein S4P [K02986]
  Arth_2959: SSU ribosomal protein S5P [K02988]
  Arth_4120: SSU ribosomal protein S6P [K02990]
  Arth_2981: SSU ribosomal protein S7P [K02992]
  Arth_2962: SSU ribosomal protein S8P [K02994]
  Arth_2917: SSU ribosomal protein S9P [K02996]
  Arth_2976: SSU ribosomal protein S10P [K02946]
  Arth_2941: SSU ribosomal protein S11P [K02948]
  Arth_2982: SSU ribosomal protein S12P [K02950]
  Arth_2942: SSU ribosomal protein S13P [K02952]
  Arth_3919: SSU ribosomal protein S14P [K02954]
  Arth_1433: SSU ribosomal protein S15P [K02956]
  Arth_2483: SSU ribosomal protein S16P [K02959]
  Arth_2966: SSU ribosomal protein S17P [K02961]
  Arth_4118: SSU ribosomal protein S18P [K02963]
  Arth_2971: SSU ribosomal protein S19P [K02965]
  Arth_2242: SSU ribosomal protein S20P [K02968]
  Arth_2993: LSU ribosomal protein L1P [K02863]
  Arth_2972: LSU ribosomal protein L2P [K02886]
  Arth_2975: LSU ribosomal protein L3P [K02906]
  Arth_2974: LSU ribosomal protein L4P [K02926]
  Arth_2963: LSU ribosomal protein L5P [K02931]
  Arth_2961: LSU ribosomal protein L6P [K02933]
  Arth_4117: LSU ribosomal protein L9P [K02939]
  Arth_2990: LSU ribosomal protein L10P [K02864]
  Arth_2994: LSU ribosomal protein L11P [K02867]
  Arth_2989: LSU ribosomal protein L12P / LSU ribosomal protein L12P [K02935]
  Arth_2918: LSU ribosomal protein L13P [K02871]
  Arth_2965: LSU ribosomal protein L14P [K02874]
  Arth_2957: LSU ribosomal protein L15P [K02876]
  Arth_2968: LSU ribosomal protein L16P [K02878]
  Arth_2939: LSU ribosomal protein L17P [K02879]
  Arth_2960: LSU ribosomal protein L18P [K02881]
  Arth_2479: LSU ribosomal protein L19P [K02884]
  Arth_1479: LSU ribosomal protein L20P [K02887]
  Arth_2391: LSU ribosomal protein L21P [K02888]
  Arth_2970: LSU ribosomal protein L22P [K02890]
  Arth_2973: LSU ribosomal protein L23P [K02892]
  Arth_2964: LSU ribosomal protein L24P [K02895]
  Arth_1219: LSU ribosomal protein L25P [K02897]
  Arth_2390: LSU ribosomal protein L27P [K02899]
  Arth_3921: LSU ribosomal protein L28P [K02902]
  Arth_2967: LSU ribosomal protein L29P [K02904]
  Arth_2958: LSU ribosomal protein L30P [K02907]
  Arth_2127: LSU ribosomal protein L31P [K02909]
  Arth_2502: LSU ribosomal protein L32P [K02911]
  Arth_3920: LSU ribosomal protein L33P [K02913]
  Arth_4172: LSU ribosomal protein L34P [K02914]
  Arth_1478: LSU ribosomal protein L35P [K02916]
  Arth_2943: LSU ribosomal protein L36P [K02919]
  Arth_3254: LSU ribosomal protein L36P [K02919]
